One subsystem of KBase model GCF_000757825.1, a genome-scale metabolic model of Cedecea neteri: 12 reactions and 13 genes.
The model file names no subsystems; reactions are grouped by the subsystem or pathway that their identifiers have in BiGG, VMH, KEGG or MetaCyc, so a group may be only a fragment of its pathway.

1. D-arabinitol:NAD 4-oxidoreductase, EC 1.1.1.11
   NAD + D-Lyxitol <=> NADH + H+ + D-Lyxulose  (cytosol)
   Genes: JT31_RS18995
   KEGG R05604

2. ATP:D-xylulose 5-phosphotransferase, EC 2.7.1.17
   ATP + D-Lyxulose <=> ADP + H+ + D-Xylulose5-phosphate  (cytosol)
   Genes: JT31_RS12475 and JT31_RS19000
   KEGG R01639

3. D-xylose aldose-ketose-isomerase, EC 5.3.1.5
   Xylose <=> D-Lyxulose  (cytosol)
   Genes: JT31_RS12470
   KEGG R01432

4. ATP:D-ribulose 5-phosphotransferase, EC 2.7.1.16, 2.7.1.47
   ATP + D-Ribulose <=> ADP + H+ + D-Ribulose5-phosphate  (cytosol)
   Genes: JT31_RS17295
   KEGG R01526

5. UTP:alpha-D-glucose-1-phosphate uridylyltransferase, EC 2.7.7.9
   UTP + Glucose-1-phosphate <=> PPi + UDP-glucose  (cytosol)
   Genes: JT31_RS20080 and JT31_RS22490
   KEGG R00289

6. 3-dehydro-L-gulonate-6-phosphate carboxy-lyase, EC 4.1.1.85
   H+ + 3-keto-L-gulonate-6-phosphate => CO2 + L-Xylulose 5-phosphate  (cytosol)
   Genes: JT31_RS09785
   KEGG R07125

7. L-ribulose-5-phosphate 3-epimerase, EC 5.-.-.-, 5.1.3.1, 5.1.3.22
   L-ribulose-5-phosphate <=> L-Xylulose 5-phosphate  (cytosol)
   Genes: JT31_RS09780
   KEGG R03244

8. D-Galacturonate aldose-ketose-isomerase, EC 5.3.1.12
   D-Galacturonate <=> D-Tagaturonate  (cytosol)
   Genes: JT31_RS09570
   KEGG R01983

9. D-altronate hydro-lyase (2-dehydro-3-deoxy-D-gluconate-forming), EC 4.2.1.7
   D-Altronate => H2O + 2-keto-3-deoxygluconate  (cytosol)
   Genes: JT31_RS09565
   KEGG R01540

10. D-Mannonate:NAD+ 5-oxidoreductase, EC 1.1.1.57
   NAD + D-Mannonate <=> NADH + H+ + D-Fructuronate  (cytosol)
   Genes: JT31_RS19440
   KEGG R02454

11. D-glucuronate aldose-ketose-isomerase, EC 5.3.1.12
   Glucuronate <=> D-Fructuronate  (cytosol)
   Genes: JT31_RS09570
   KEGG R01482

12. D-mannonate hydro-lyase, EC 4.2.1.8
   D-Mannonate => H2O + 2-keto-3-deoxygluconate  (cytosol)
   Genes: JT31_RS09380
   KEGG R05606

Genes: JT31_RS18995, JT31_RS12475, JT31_RS19000, JT31_RS17295, JT31_RS12470, JT31_RS20080, JT31_RS22490, JT31_RS09785, JT31_RS09570, JT31_RS09780, JT31_RS09565, JT31_RS19440, JT31_RS09380

Subsystem: Pentose and glucuronate interconversions